One subsystem of Lactobacillus parabuchneri strain FAM21835 (Tjmoutinho/Lactobacillus), a genome-scale metabolic model of Lentilactobacillus parabuchneri: 39 reactions and 39 genes.
The model file names no subsystems; reactions are grouped by the subsystem or pathway that their identifiers have in BiGG, VMH, KEGG or MetaCyc, so a group may be only a fragment of its pathway.

1. ATP:CMP phosphotransferase, EC 2.7.4.14, 2.7.4.25
   ATP + CMP + H+ ⇌ ADP + CDP  (cytosol)
   Genes: 152331_._24_._peg_._2253

2. 2'-Deoxycytidine diphosphate:oxidized-thioredoxin 2'-oxidoreductase, EC 1.17.4.1
   CDP + trdrd → H2O + dCDP + trdox  (cytosol)
   Genes: 152331_._24_._peg_._1841 and 152331_._24_._peg_._1842 and 152331_._24_._peg_._941

3. ATP:dCMP phosphotransferase, EC 2.7.4.14, 2.7.4.25
   ATP + H+ + dCMP ⇌ ADP + dCDP  (cytosol)
   Genes: 152331_._24_._peg_._2253

4. NADPH:oxidized-thioredoxin oxidoreductase, EC 1.6.4.5, 1.8.1.9
   NADPH + H+ + trdox ⇌ NADP + trdrd  (cytosol)
   Genes: 152331_._24_._peg_._1889 or 152331_._24_._peg_._387

5. 2'-Deoxyuridine 5'-triphosphate:oxydized-thioredoxin 2'-oxidoreductase, EC 1.17.4.2
   CTP + trdrd → H2O + dCTP + trdox  (cytosol)
   Genes: 152331_._24_._peg_._2489

6. 2'-Deoxyuridine 5'-triphosphate:oxydized-thioredoxin 2'-oxidoreductase, EC 1.17.4.2
   UTP + trdrd → H2O + dUTP + trdox  (cytosol)
   Genes: 152331_._24_._peg_._2489

7. dUTP nucleotidohydrolase, EC 3.6.1.19, 3.6.1.23
   H2O + dUTP → PPi + 2 H+ + dUMP  (cytosol)
   Genes: (152331_._24_._peg_._1819 or 152331_._24_._peg_._2017) or (152331_._24_._peg_._1324 or 152331_._24_._peg_._1325)

8. ATP:deoxyuridine 5'-phosphotransferase, EC 2.7.1.21
   ATP + Deoxyuridine ⇌ ADP + H+ + dUMP  (cytosol)
   Genes: 152331_._24_._peg_._27

9. ATP:dUMP phosphotransferase, EC 2.7.4.4, 2.7.4.9
   ATP + H+ + dUMP ⇌ ADP + dUDP  (cytosol)
   Genes: 152331_._24_._peg_._2154

10. 5,10-Methylenetetrahydrofolate:dUMP C-methyltransferase, EC 2.1.1.45
   5-10-Methylenetetrahydrofolate + dUMP → dTMP + Dihydrofolate  (cytosol)
   Genes: 152331_._24_._peg_._2244

11. ATP:thymidine 5'-phosphotransferase, EC 2.7.1.21
   ATP + Thymidine ⇌ ADP + H+ + dTMP  (cytosol)
   Genes: 152331_._24_._peg_._27

12. ATP:dTMP phosphotransferase, EC 2.7.4.12, 2.7.4.13, 2.7.4.9
   ATP + H+ + dTMP ⇌ ADP + dTDP  (cytosol)
   Genes: 152331_._24_._peg_._1850

13. 2'-Deoxyuridine 5'-diphosphate:oxidized-thioredoxin 2'-oxidoreductase, EC 1.17.4.1
   UDP + trdrd → H2O + dUDP + trdox  (cytosol)
   Genes: 152331_._24_._peg_._1841 and 152331_._24_._peg_._1842 and 152331_._24_._peg_._941

14. dCMP aminohydrolase, EC 3.5.4.12
   H2O + H+ + dCMP → NH3 + dUMP  (cytosol)
   Genes: 152331_._24_._peg_._130

15. (S)-Dihydroorotate amidohydrolase, EC 3.5.2.3
   H2O + S-Dihydroorotate ⇌ H+ + N-Carbamoyl-L-aspartate  (cytosol)
   Genes: 152331_._24_._peg_._620

16. ITP:cytidine 5'-phosphotransferase, EC 2.7.1.48
   ITP + Cytidine ⇌ CMP + H+ + IDP  (cytosol)
   Genes: 152331_._24_._peg_._2253

17. ITP:uridine 5'-phosphotransferase, EC 2.7.1.48
   ITP + Uridine ⇌ H+ + IDP + UMP  (cytosol)
   Genes: 152331_._24_._peg_._2117

18. GTP:uridine 5'-phosphotransferase, EC 2.7.1.48
   GTP + Uridine ⇌ GDP + H+ + UMP  (cytosol)
   Genes: 152331_._24_._peg_._2117

19. ATP:UMP phosphotransferase, EC 2.7.4.14, 2.7.4.22, 2.7.4.4
   ATP + H+ + UMP ⇌ ADP + UDP  (cytosol)
   Genes: 152331_._24_._peg_._1589 or 152331_._24_._peg_._2154

20. ATP:uridine 5'-phosphotransferase, EC 2.7.1.48
   ATP + Uridine ⇌ ADP + H+ + UMP  (cytosol)
   Genes: 152331_._24_._peg_._2117

21. GTP:cytidine 5'-phosphotransferase, EC 2.7.1.-, 2.7.1.48
   GTP + Cytidine ⇌ GDP + CMP + H+  (cytosol)
   Genes: 152331_._24_._peg_._2117

22. UTP:L-glutamine amido-ligase (ADP-forming), EC 6.3.4.2
   H2O + ATP + L-Glutamine + UTP → ADP + Phosphate + L-Glutamate + CTP + 2 H+  (cytosol)
   Genes: 152331_._24_._peg_._1710 or 152331_._24_._peg_._116

23. UTP:ammonia ligase(ADP-forming), EC 6.3.4.2
   ATP + NH3 + UTP ⇌ ADP + Phosphate + CTP + 2 H+  (cytosol)
   Genes: 152331_._24_._peg_._1710 or 152331_._24_._peg_._116

24. 5-Methylcytosine aminohydrolase, EC 3.5.4.1
   H2O + H+ + 5-Methylcytosine → NH3 + Thymine  (cytosol)
   Genes: 152331_._24_._peg_._1070

25. hydrogen-carbonate:L-glutamine amido-ligase (ADP-forming, carbamate-phosphorylating), EC 6.3.5.5
   H2O + 2 ATP + L-Glutamine + H2CO3 → 2 ADP + Phosphate + L-Glutamate + 2 H+ + Carbamoylphosphate  (cytosol)
   Genes: (152331_._24_._peg_._2205 or 152331_._24_._peg_._623) and (152331_._24_._peg_._2206 or 152331_._24_._peg_._622)

26. Carbamoyl-phosphate:L-aspartate carbamoyltransferase, EC 2.1.3.2
   L-Aspartate + Carbamoylphosphate → Phosphate + H+ + N-Carbamoyl-L-aspartate  (cytosol)
   Genes: 152331_._24_._peg_._621

27. ATP:cytidine 5'-phosphotransferase, EC 2.7.1.-, 2.7.1.213, 2.7.1.48
   ATP + Cytidine ⇌ ADP + CMP + H+  (cytosol)
   Genes: 152331_._24_._peg_._2117

28. UTP:cytidine 5'-phosphotransferase, EC 2.7.1.48
   UTP + Cytidine ⇌ UDP + CMP + H+  (cytosol)
   Genes: 152331_._24_._peg_._2117

29. Deoxycytidine aminohydrolase, EC 3.5.4.14, 3.5.4.5
   H2O + H+ + Deoxycytidine → NH3 + Deoxyuridine  (cytosol)
   Genes: 152331_._24_._peg_._2146

30. deoxyuridine:orthophosphate 2-deoxy-D-ribosyltransferase, EC 2.4.2.1, 2.4.2.23, 2.4.2.3
   Phosphate + Deoxyuridine ⇌ Uracil + deoxyribose-1-phosphate  (cytosol)
   Genes: 152331_._24_._peg_._1621 or 152331_._24_._peg_._1623

31. uracil hydro-lyase (adding D-ribose 5-phosphate;pseudouridine-5'-phosphate-forming), EC 3.2.-.-, 4.2.1.70
   Uracil + ribose-5-phosphate → H2O + Pseudouridine 5'-phosphate  (cytosol)
   Genes: (152331_._24_._peg_._2208 or 152331_._24_._peg_._963) and 152331_._24_._peg_._2258

32. UMP:diphosphate phospho-alpha-D-ribosyltransferase, EC 2.4.2.9
   Uracil + PRPP → PPi + H+ + UMP  (cytosol)
   Genes: 152331_._24_._peg_._22 and 152331_._24_._peg_._2207

33. Uridine:phosphate alpha-D-ribosyltransferase, EC 2.4.2.2, 2.4.2.3
   Phosphate + Uridine ⇌ Uracil + Ribose 1-phosphate  (cytosol)
   Genes: 152331_._24_._peg_._1623

34. Cytidine:orthophosphate alpha-D-ribosyltransferase, EC 2.4.2.2
   Phosphate + Cytidine ⇌ Cytosine + Ribose 1-phosphate  (cytosol)
   Genes: 152331_._24_._peg_._1623

35. Cytosine aminohydrolase, EC 3.5.4.1
   H2O + H+ + Cytosine → NH3 + Uracil  (cytosol)
   Genes: 152331_._24_._peg_._1070

36. (S)-dihydroorotate:fumarate oxidoreductase, EC 1.3.3.1, 1.3.98.1
   O2 + S-Dihydroorotate → H2O2 + Orotate  (cytosol)
   Genes: 152331_._24_._peg_._493

37. Orotidine-5'-phosphate:diphosphate phospho-alpha-D-ribosyl-transferase, EC 2.4.2.10
   PRPP + Orotate → PPi + H+ + Orotidylic acid  (cytosol)
   Genes: 152331_._24_._peg_._494 or 152331_._24_._peg_._504

38. orotidine-5'-phosphate carboxy-lyase (UMP-forming), EC 4.1.1.23
   H+ + Orotidylic acid → CO2 + UMP  (cytosol)
   Genes: 152331_._24_._peg_._495

39. Cytidine aminohydrolase, EC 3.5.4.5
   H2O + H+ + Cytidine → NH3 + Uridine  (cytosol)
   Genes: 152331_._24_._peg_._2146

Genes: 152331_._24_._peg_._2253, 152331_._24_._peg_._2489, 152331_._24_._peg_._495, 152331_._24_._peg_._1070, 152331_._24_._peg_._130, 152331_._24_._peg_._494, 152331_._24_._peg_._504, 152331_._24_._peg_._620, 152331_._24_._peg_._2117, 152331_._24_._peg_._27, 152331_._24_._peg_._2208, 152331_._24_._peg_._963, 152331_._24_._peg_._2258, 152331_._24_._peg_._22, 152331_._24_._peg_._2207, 152331_._24_._peg_._1710, 152331_._24_._peg_._116, 152331_._24_._peg_._621, 152331_._24_._peg_._2205, 152331_._24_._peg_._623, 152331_._24_._peg_._2206, 152331_._24_._peg_._622, 152331_._24_._peg_._1623, 152331_._24_._peg_._2154, 152331_._24_._peg_._2146, 152331_._24_._peg_._493, 152331_._24_._peg_._1841, 152331_._24_._peg_._1842, 152331_._24_._peg_._941, 152331_._24_._peg_._1589, 152331_._24_._peg_._1621, 152331_._24_._peg_._1819, 152331_._24_._peg_._2017, 152331_._24_._peg_._1324, 152331_._24_._peg_._1325, 152331_._24_._peg_._1850, 152331_._24_._peg_._1889, 152331_._24_._peg_._387, 152331_._24_._peg_._2244

Subsystem: Pyrimidine metabolism